40324.967 (emmamglass/ProbioticsAndWomensHealth): phytyl diphosphate biosynthesis
Organism: Stenotrophomonas maltophilia
3 reactions and 1 gene.
The model file names no subsystems; reactions are grouped by the subsystem or pathway that their identifiers have in BiGG, VMH, KEGG or MetaCyc, so a group may be only a fragment of its pathway.
Gene identifiers with a prefix, such as plt:Plut_0016, appear to be sequence matches in KEGG and can belong to other species.

1. RXN-7658, EC 1.3.1.-
   NADPH + H+ + Geranylgeranyl diphosphate ⇌ Dihydrogeranylgeranyl diphosphate + NADP  (cytosol)
   Genes: plt:Plut_0016

2. RXN-7659, EC 1.3.1.-
   NADPH + H+ + Dihydrogeranylgeranyl diphosphate ⇌ NADP + Tetrahydrogeranylgeranyl diphosphate  (cytosol)
   Genes: plt:Plut_0016

3. RXN-7660, EC 1.3.1.-
   Tetrahydrogeranylgeranyl diphosphate + NADPH + H+ ⇌ Phytyl diphosphate + NADP  (cytosol)
   Genes: plt:Plut_0016